# Metabolic pathways - Cyanobacterium endosymbiont of Epithemia clementina (part 1 of 4)
KEGG pathway ceec01100
Organism: Cyanobacterium endosymbiont of Epithemia clementina (Prokaryotes > Bacteria > Cyanobacteriota > unclassified Cyanobacteria)
Genes are placed on KEGG's reference pathway by orthology. The organism may not use every step.
Only part of this genome's gene assignments is listed here.
Class: Pathway map

## Fatty acid biosynthesis, elongation (module M00083, complete in this genome)
(1) Acetyl-[acyl-carrier protein] + Malonyl-[acyl-carrier protein] <=> Acetoacetyl-[acp]. Acetyl-[acyl-carrier protein] + Malonyl-[acyl-carrier protein] <=> Acetoacetyl-[acp] + CO2 + Acyl-carrier protein (R04355, EC 2.3.1.179). Catalysed by 3-oxoacyl-[acyl-carrier-protein] synthase II: fabF (P3F56_08905).
(2) Acetoacetyl-[acp] <=> (3R)-3-Hydroxybutanoyl-[acyl-carrier protein]. (3R)-3-Hydroxybutanoyl-[acyl-carrier protein] + NADP+ <=> Acetoacetyl-[acp] + NADPH + H+ (R04533, EC 1.1.1.100). Catalysed by 3-oxoacyl-[acyl-carrier protein] reductase: fabG (P3F56_09740).
(3) (3R)-3-Hydroxybutanoyl-[acyl-carrier protein] <=> But-2-enoyl-[acyl-carrier protein]. (3R)-3-Hydroxybutanoyl-[acyl-carrier protein] <=> But-2-enoyl-[acyl-carrier protein] + H2O (R04428, EC 4.2.1.59). Catalysed by 3-hydroxyacyl-[acyl-carrier-protein] dehydratase: fabZ (P3F56_02815).
(4) But-2-enoyl-[acyl-carrier protein] <=> Butyryl-[acp]. Butyryl-[acp] + NAD+ <=> But-2-enoyl-[acyl-carrier protein] + NADH + H+ (R04429, EC 1.3.1.9). Catalysed by enoyl-[acyl-carrier protein] reductase I: fabI (P3F56_09605). Alternatively: Butyryl-[acp] + NADP+ <=> But-2-enoyl-[acyl-carrier protein] + NADPH + H+ (R04430, EC 1.3.1.10). Catalysed by enoyl-[acyl-carrier protein] reductase I: fabI.
(5) Butyryl-[acp] + Malonyl-[acyl-carrier protein] <=> 3-Oxohexanoyl-[acp]. Butyryl-[acp] + Malonyl-[acyl-carrier protein] <=> 3-Oxohexanoyl-[acp] + CO2 + Acyl-carrier protein (R04952, EC 2.3.1.179). Catalysed by 3-oxoacyl-[acyl-carrier-protein] synthase II: fabF.
(6) 3-Oxohexanoyl-[acp] <=> (3R)-3-Hydroxyhexanoyl-[acyl-carrier protein]. (3R)-3-Hydroxyhexanoyl-[acyl-carrier protein] + NADP+ <=> 3-Oxohexanoyl-[acp] + NADPH + H+ (R04953, EC 1.1.1.100). Catalysed by 3-oxoacyl-[acyl-carrier protein] reductase: fabG.
(7) (3R)-3-Hydroxyhexanoyl-[acyl-carrier protein] <=> trans-Hex-2-enoyl-[acp]. (3R)-3-Hydroxyhexanoyl-[acyl-carrier protein] <=> trans-Hex-2-enoyl-[acp] + H2O (R04954, EC 4.2.1.59). Catalysed by 3-hydroxyacyl-[acyl-carrier-protein] dehydratase: fabZ.
(8) trans-Hex-2-enoyl-[acp] <=> Hexanoyl-[acp]. Hexanoyl-[acp] + NAD+ <=> trans-Hex-2-enoyl-[acp] + NADH + H+ (R04955, EC 1.3.1.9). Catalysed by enoyl-[acyl-carrier protein] reductase I: fabI. Alternatively: Hexanoyl-[acp] + NADP+ <=> trans-Hex-2-enoyl-[acp] + NADPH + H+ (R04956, EC 1.3.1.10). Catalysed by enoyl-[acyl-carrier protein] reductase I: fabI.
(9) Hexanoyl-[acp] + Malonyl-[acyl-carrier protein] <=> 3-Oxooctanoyl-[acp]. Hexanoyl-[acp] + Malonyl-[acyl-carrier protein] <=> 3-Oxooctanoyl-[acp] + CO2 + Acyl-carrier protein (R04957, EC 2.3.1.179). Catalysed by 3-oxoacyl-[acyl-carrier-protein] synthase II: fabF.
(10) 3-Oxooctanoyl-[acp] <=> (3R)-3-Hydroxyoctanoyl-[acyl-carrier protein]. (3R)-3-Hydroxyoctanoyl-[acyl-carrier protein] + NADP+ <=> 3-Oxooctanoyl-[acp] + NADPH + H+ (R04536, EC 1.1.1.100). Catalysed by 3-oxoacyl-[acyl-carrier protein] reductase: fabG.
(11) (3R)-3-Hydroxyoctanoyl-[acyl-carrier protein] <=> trans-Oct-2-enoyl-[acp]. (3R)-3-Hydroxyoctanoyl-[acyl-carrier protein] <=> trans-Oct-2-enoyl-[acp] + H2O (R04537, EC 4.2.1.59). Catalysed by 3-hydroxyacyl-[acyl-carrier-protein] dehydratase: fabZ.
(12) trans-Oct-2-enoyl-[acp] <=> Octanoyl-[acp]. Octanoyl-[acp] + NAD+ <=> trans-Oct-2-enoyl-[acp] + NADH + H+ (R04958, EC 1.3.1.9). Catalysed by enoyl-[acyl-carrier protein] reductase I: fabI. Alternatively: Octanoyl-[acp] + NADP+ <=> trans-Oct-2-enoyl-[acp] + NADPH + H+ (R04959, EC 1.3.1.10). Catalysed by enoyl-[acyl-carrier protein] reductase I: fabI.
(13) Octanoyl-[acp] + Malonyl-[acyl-carrier protein] <=> 3-Oxodecanoyl-[acp]. Octanoyl-[acp] + Malonyl-[acyl-carrier protein] <=> 3-Oxodecanoyl-[acp] + CO2 + Acyl-carrier protein (R04960, EC 2.3.1.179). Catalysed by 3-oxoacyl-[acyl-carrier-protein] synthase II: fabF.
(14) 3-Oxodecanoyl-[acp] <=> (3R)-3-Hydroxydecanoyl-[acyl-carrier protein]. (3R)-3-Hydroxydecanoyl-[acyl-carrier protein] + NADP+ <=> 3-Oxodecanoyl-[acp] + NADPH (R04534, EC 1.1.1.100). Catalysed by 3-oxoacyl-[acyl-carrier protein] reductase: fabG.
(15) (3R)-3-Hydroxydecanoyl-[acyl-carrier protein] <=> trans-Dec-2-enoyl-[acp]. (3R)-3-Hydroxydecanoyl-[acyl-carrier protein] <=> trans-Dec-2-enoyl-[acp] + H2O (R04535, EC 4.2.1.59). Catalysed by 3-hydroxyacyl-[acyl-carrier-protein] dehydratase: fabZ.
(16) trans-Dec-2-enoyl-[acp] <=> Decanoyl-[acp]. Decanoyl-[acp] + NAD+ <=> trans-Dec-2-enoyl-[acp] + NADH + H+ (R04961, EC 1.3.1.9). Catalysed by enoyl-[acyl-carrier protein] reductase I: fabI. Alternatively: Decanoyl-[acp] + NADP+ <=> trans-Dec-2-enoyl-[acp] + NADPH + H+ (R04962, EC 1.3.1.10). Catalysed by enoyl-[acyl-carrier protein] reductase I: fabI.
(17) Decanoyl-[acp] + Malonyl-[acyl-carrier protein] <=> 3-Oxododecanoyl-[acp]. Decanoyl-[acp] + Malonyl-[acyl-carrier protein] <=> 3-Oxododecanoyl-[acp] + CO2 + Acyl-carrier protein (R04963, EC 2.3.1.179). Catalysed by 3-oxoacyl-[acyl-carrier-protein] synthase II: fabF.
(18) 3-Oxododecanoyl-[acp] <=> (3R)-3-Hydroxydodecanoyl-[acyl-carrier protein]. (3R)-3-Hydroxydodecanoyl-[acyl-carrier protein] + NADP+ <=> 3-Oxododecanoyl-[acp] + NADPH + H+ (R04964, EC 1.1.1.100). Catalysed by 3-oxoacyl-[acyl-carrier protein] reductase: fabG.
(19) (3R)-3-Hydroxydodecanoyl-[acyl-carrier protein] <=> trans-Dodec-2-enoyl-[acp]. (3R)-3-Hydroxydodecanoyl-[acyl-carrier protein] <=> trans-Dodec-2-enoyl-[acp] + H2O (R04965, EC 4.2.1.59). Catalysed by 3-hydroxyacyl-[acyl-carrier-protein] dehydratase: fabZ.
(20) trans-Dodec-2-enoyl-[acp] <=> Dodecanoyl-[acyl-carrier protein]. Dodecanoyl-[acyl-carrier protein] + NAD+ <=> trans-Dodec-2-enoyl-[acp] + NADH + H+ (R04724, EC 1.3.1.9). Catalysed by enoyl-[acyl-carrier protein] reductase I: fabI. Alternatively: Dodecanoyl-[acyl-carrier protein] + NADP+ <=> trans-Dodec-2-enoyl-[acp] + NADPH + H+ (R04725, EC 1.3.1.10). Catalysed by enoyl-[acyl-carrier protein] reductase I: fabI.
(21) Dodecanoyl-[acyl-carrier protein] + Malonyl-[acyl-carrier protein] <=> 3-Oxotetradecanoyl-[acp]. Dodecanoyl-[acyl-carrier protein] + Malonyl-[acyl-carrier protein] <=> 3-Oxotetradecanoyl-[acp] + CO2 + Acyl-carrier protein (R04726, EC 2.3.1.179). Catalysed by 3-oxoacyl-[acyl-carrier-protein] synthase II: fabF.
(22) 3-Oxotetradecanoyl-[acp] <=> (3R)-3-Hydroxytetradecanoyl-[acyl-carrier protein]. (3R)-3-Hydroxytetradecanoyl-[acyl-carrier protein] + NADP+ <=> 3-Oxotetradecanoyl-[acp] + NADPH + H+ (R04566, EC 1.1.1.100). Catalysed by 3-oxoacyl-[acyl-carrier protein] reductase: fabG.
(23) (3R)-3-Hydroxytetradecanoyl-[acyl-carrier protein] <=> trans-Tetradec-2-enoyl-[acp]. (3R)-3-Hydroxytetradecanoyl-[acyl-carrier protein] <=> trans-Tetradec-2-enoyl-[acp] + H2O (R04568, EC 4.2.1.59). Catalysed by 3-hydroxyacyl-[acyl-carrier-protein] dehydratase: fabZ.
(24) trans-Tetradec-2-enoyl-[acp] <=> Tetradecanoyl-[acp]. Tetradecanoyl-[acp] + NAD+ <=> trans-Tetradec-2-enoyl-[acp] + NADH + H+ (R04966, EC 1.3.1.9). Catalysed by enoyl-[acyl-carrier protein] reductase I: fabI. Alternatively: Tetradecanoyl-[acp] + NADP+ <=> trans-Tetradec-2-enoyl-[acp] + NADPH + H+ (R04967, EC 1.3.1.10). Catalysed by enoyl-[acyl-carrier protein] reductase I: fabI.
(25) Tetradecanoyl-[acp] + Malonyl-[acyl-carrier protein] <=> 3-Oxohexadecanoyl-[acp]. Tetradecanoyl-[acp] + Malonyl-[acyl-carrier protein] <=> 3-Oxohexadecanoyl-[acp] + CO2 + Acyl-carrier protein (R04968, EC 2.3.1.179). Catalysed by 3-oxoacyl-[acyl-carrier-protein] synthase II: fabF.
(26) 3-Oxohexadecanoyl-[acp] <=> (3R)-3-Hydroxypalmitoyl-[acyl-carrier protein]. (3R)-3-Hydroxypalmitoyl-[acyl-carrier protein] + NADP+ <=> 3-Oxohexadecanoyl-[acp] + NADPH + H+ (R04543, EC 1.1.1.100). Catalysed by 3-oxoacyl-[acyl-carrier protein] reductase: fabG.
(27) (3R)-3-Hydroxypalmitoyl-[acyl-carrier protein] <=> trans-Hexadec-2-enoyl-[acp]. (3R)-3-Hydroxypalmitoyl-[acyl-carrier protein] <=> trans-Hexadec-2-enoyl-[acp] + H2O (R04544, EC 4.2.1.59). Catalysed by 3-hydroxyacyl-[acyl-carrier-protein] dehydratase: fabZ.
(28) trans-Hexadec-2-enoyl-[acp] <=> Hexadecanoyl-[acp]. Hexadecanoyl-[acp] + NAD+ <=> trans-Hexadec-2-enoyl-[acp] + NADH + H+ (R04969, EC 1.3.1.9). Catalysed by enoyl-[acyl-carrier protein] reductase I: fabI. Alternatively: Hexadecanoyl-[acp] + NADP+ <=> trans-Hexadec-2-enoyl-[acp] + NADPH + H+ (R04970, EC 1.3.1.10). Catalysed by enoyl-[acyl-carrier protein] reductase I: fabI.

## De novo purine biosynthesis, PRPP + glutamine => IMP (module M00048, complete in this genome)
(1) 5-Phospho-alpha-D-ribose 1-diphosphate + L-Glutamine <=> 5-Phosphoribosylamine. 5-Phosphoribosylamine + Diphosphate + L-Glutamate <=> L-Glutamine + 5-Phospho-alpha-D-ribose 1-diphosphate + H2O (R01072, EC 2.4.2.14). Catalysed by amidophosphoribosyltransferase: purF (P3F56_09730).
(2) 5-Phosphoribosylamine <=> 5'-Phosphoribosylglycinamide. ATP + 5-Phosphoribosylamine + Glycine <=> ADP + Orthophosphate + 5'-Phosphoribosylglycinamide (R04144, EC 6.3.4.13). Catalysed by phosphoribosylamine---glycine ligase: purD (P3F56_06010).
(3) 5'-Phosphoribosylglycinamide <=> 5'-Phosphoribosyl-N-formylglycinamide. 10-Formyltetrahydrofolate + 5'-Phosphoribosylglycinamide <=> Tetrahydrofolate + 5'-Phosphoribosyl-N-formylglycinamide (R04325, EC 2.1.2.2). Catalysed by phosphoribosylglycinamide formyltransferase 1: purN (P3F56_03110).
(4) 5'-Phosphoribosyl-N-formylglycinamide <=> 2-(Formamido)-N1-(5'-phosphoribosyl)acetamidine. ATP + 5'-Phosphoribosyl-N-formylglycinamide + L-Glutamine + H2O <=> ADP + Orthophosphate + 2-(Formamido)-N1-(5'-phosphoribosyl)acetamidine + L-Glutamate (R04463, EC 6.3.5.3). Catalysed by phosphoribosylformylglycinamidine synthase subunit PurS: purS (P3F56_02265); phosphoribosylformylglycinamidine synthase subunit PurQ / glutaminase: purQ (P3F56_02260); phosphoribosylformylglycinamidine synthase subunit PurL: purL (P3F56_09735).
(5) 2-(Formamido)-N1-(5'-phosphoribosyl)acetamidine <=> Aminoimidazole ribotide. ATP + 2-(Formamido)-N1-(5'-phosphoribosyl)acetamidine <=> ADP + Orthophosphate + Aminoimidazole ribotide (R04208, EC 6.3.3.1). Catalysed by phosphoribosylformylglycinamidine cyclo-ligase: purM (P3F56_05270).
(6) Aminoimidazole ribotide <=> 5-Carboxyamino-1-(5-phospho-D-ribosyl)imidazole. ATP + Aminoimidazole ribotide + HCO3- <=> ADP + Orthophosphate + 5-Carboxyamino-1-(5-phospho-D-ribosyl)imidazole (R07404, EC 6.3.4.18). Catalysed by 5-(carboxyamino)imidazole ribonucleotide synthase: P3F56_05570.
(7) 5-Carboxyamino-1-(5-phospho-D-ribosyl)imidazole <=> 1-(5-Phospho-D-ribosyl)-5-amino-4-imidazolecarboxylate (R07405, EC 5.4.99.18). Catalysed by 5-(carboxyamino)imidazole ribonucleotide mutase: purE (P3F56_04845).
(8) 1-(5-Phospho-D-ribosyl)-5-amino-4-imidazolecarboxylate <=> 1-(5'-Phosphoribosyl)-5-amino-4-(N-succinocarboxamide)-imidazole. Reaction R04591.
(9) 1-(5'-Phosphoribosyl)-5-amino-4-(N-succinocarboxamide)-imidazole <=> 1-(5'-Phosphoribosyl)-5-amino-4-imidazolecarboxamide. 1-(5'-Phosphoribosyl)-5-amino-4-(N-succinocarboxamide)-imidazole <=> Fumarate + 1-(5'-Phosphoribosyl)-5-amino-4-imidazolecarboxamide (R04559, EC 4.3.2.2). Catalysed by adenylosuccinate lyase: purB (P3F56_09335).
(10) 1-(5'-Phosphoribosyl)-5-amino-4-imidazolecarboxamide <=> 1-(5'-Phosphoribosyl)-5-formamido-4-imidazolecarboxamide. 10-Formyltetrahydrofolate + 1-(5'-Phosphoribosyl)-5-amino-4-imidazolecarboxamide <=> Tetrahydrofolate + 1-(5'-Phosphoribosyl)-5-formamido-4-imidazolecarboxamide (R04560, EC 2.1.2.3). Catalysed by phosphoribosylaminoimidazolecarboxamide formyltransferase / IMP cyclohydrolase: purH (P3F56_02240).
(11) 1-(5'-Phosphoribosyl)-5-formamido-4-imidazolecarboxamide <=> IMP. IMP + H2O <=> 1-(5'-Phosphoribosyl)-5-formamido-4-imidazolecarboxamide (R01127, EC 3.5.4.10). Catalysed by phosphoribosylaminoimidazolecarboxamide formyltransferase / IMP cyclohydrolase: purH.

## Valine/isoleucine biosynthesis, pyruvate => valine / 2-oxobutanoate => isoleucine (module M00019, complete in this genome)
(1) Pyruvate <=> (S)-2-Acetolactate. (S)-2-Acetolactate + CO2 <=> 2 Pyruvate (R00226, EC 2.2.1.6). Catalysed by acetolactate synthase I/II/III large subunit: P3F56_01135, ilvB (P3F56_03745); acetolactate synthase I/III small subunit: ilvN (P3F56_02825).
(2) (S)-2-Acetolactate <=> 3-Hydroxy-3-methyl-2-oxobutanoic acid (R05071, EC 1.1.1.86). Catalysed by ketol-acid reductoisomerase: ilvC (P3F56_03535).
(3) 3-Hydroxy-3-methyl-2-oxobutanoic acid => (R)-2,3-Dihydroxy-3-methylbutanoate. (R)-2,3-Dihydroxy-3-methylbutanoate + NADP+ <=> 3-Hydroxy-3-methyl-2-oxobutanoic acid + NADPH + H+ (R04440, EC 1.1.1.86). Catalysed by ketol-acid reductoisomerase: ilvC.
- Alternative to steps 2-3: (S)-2-Acetolactate => (R)-2,3-Dihydroxy-3-methylbutanoate. (R)-2,3-Dihydroxy-3-methylbutanoate + NADP+ <=> (S)-2-Acetolactate + NADPH + H+ (R04439, EC 1.1.1.86). Catalysed by ketol-acid reductoisomerase: ilvC.
(4) (R)-2,3-Dihydroxy-3-methylbutanoate <=> 3-Methyl-2-oxobutanoic acid. (R)-2,3-Dihydroxy-3-methylbutanoate <=> 3-Methyl-2-oxobutanoic acid + H2O (R04441, EC 4.2.1.9). Catalysed by dihydroxy-acid dehydratase: ilvD (P3F56_08205).
(5) 3-Methyl-2-oxobutanoic acid <=> L-Valine. Reaction R01214.
(6) New starting compound: 2-Oxobutanoate <=> (S)-2-Aceto-2-hydroxybutanoate. Pyruvate + 2-Oxobutanoate <=> (S)-2-Aceto-2-hydroxybutanoate + CO2 (R08648, EC 2.2.1.6). Catalysed by acetolactate synthase I/II/III large subunit: P3F56_01135, ilvB; acetolactate synthase I/III small subunit: ilvN.
(7) (S)-2-Aceto-2-hydroxybutanoate <=> (R)-3-Hydroxy-3-methyl-2-oxopentanoate (R05069, EC 1.1.1.86). Catalysed by ketol-acid reductoisomerase: ilvC.
(8) (R)-3-Hydroxy-3-methyl-2-oxopentanoate => (R)-2,3-Dihydroxy-3-methylpentanoate. (R)-2,3-Dihydroxy-3-methylpentanoate + NADP+ <=> (R)-3-Hydroxy-3-methyl-2-oxopentanoate + NADPH + H+ (R05068, EC 1.1.1.86). Catalysed by ketol-acid reductoisomerase: ilvC.
(9) (R)-2,3-Dihydroxy-3-methylpentanoate <=> (S)-3-Methyl-2-oxopentanoic acid. (R)-2,3-Dihydroxy-3-methylpentanoate <=> (S)-3-Methyl-2-oxopentanoic acid + H2O (R05070, EC 4.2.1.9). Catalysed by dihydroxy-acid dehydratase: ilvD.
(10) (S)-3-Methyl-2-oxopentanoic acid <=> L-Isoleucine. Reaction R02199.

## Lysine biosynthesis, DAP aminotransferase pathway, aspartate => lysine (module M00527, complete in this genome)
(1) L-Aspartate <=> 4-Phospho-L-aspartate. ATP + L-Aspartate <=> ADP + 4-Phospho-L-aspartate (R00480, EC 2.7.2.4). Catalysed by aspartate kinase: P3F56_08140.
(2) 4-Phospho-L-aspartate <=> L-Aspartate 4-semialdehyde. L-Aspartate 4-semialdehyde + Orthophosphate + NADP+ <=> 4-Phospho-L-aspartate + NADPH + H+ (R02291, EC 1.2.1.11). Catalysed by aspartate-semialdehyde dehydrogenase: P3F56_03405.
(3) L-Aspartate 4-semialdehyde <=> (2S,4S)-4-Hydroxy-2,3,4,5-tetrahydrodipicolinate. L-Aspartate 4-semialdehyde + Pyruvate <=> (2S,4S)-4-Hydroxy-2,3,4,5-tetrahydrodipicolinate + H2O (R10147, EC 4.3.3.7). Catalysed by 4-hydroxy-tetrahydrodipicolinate synthase: dapA (P3F56_03400).
(4) (2S,4S)-4-Hydroxy-2,3,4,5-tetrahydrodipicolinate <=> 2,3,4,5-Tetrahydrodipicolinate. 2,3,4,5-Tetrahydrodipicolinate + NAD+ + H2O <=> (2S,4S)-4-Hydroxy-2,3,4,5-tetrahydrodipicolinate + NADH + H+ (R04198, EC 1.17.1.8). Catalysed by 4-hydroxy-tetrahydrodipicolinate reductase: dapB (P3F56_04180). Alternatively: 2,3,4,5-Tetrahydrodipicolinate + NADP+ + H2O <=> (2S,4S)-4-Hydroxy-2,3,4,5-tetrahydrodipicolinate + NADPH + H+ (R04199, EC 1.17.1.8). Catalysed by 4-hydroxy-tetrahydrodipicolinate reductase: dapB.
(5) 2,3,4,5-Tetrahydrodipicolinate <=> LL-2,6-Diaminoheptanedioate. LL-2,6-Diaminoheptanedioate + 2-Oxoglutarate <=> 2,3,4,5-Tetrahydrodipicolinate + L-Glutamate + H2O (R07613, EC 2.6.1.83). Catalysed by LL-diaminopimelate aminotransferase: P3F56_02940, P3F56_10230.
(6) LL-2,6-Diaminoheptanedioate <=> meso-2,6-Diaminoheptanedioate (R02735, EC 5.1.1.7). Catalysed by diaminopimelate epimerase: dapF (P3F56_07315).
(7) meso-2,6-Diaminoheptanedioate <=> L-Lysine. meso-2,6-Diaminoheptanedioate <=> L-Lysine + CO2 (R00451, EC 4.1.1.20). Catalysed by diaminopimelate decarboxylase: lysA (P3F56_07615).

## Deoxyribonucleotide biosynthesis, ADP/GDP/CDP/UDP => dATP/dGTP/dCTP/dUTP (module M00053, complete in this genome)
(1) ADP <=> dADP. dADP + Thioredoxin disulfide + H2O <=> Thioredoxin + ADP (R02017, EC 1.17.4.1). Catalysed by ribonucleoside-diphosphate reductase alpha chain: P3F56_04235; ribonucleoside-diphosphate reductase beta chain: P3F56_04230.
(2) dADP <=> dATP. ATP + dADP <=> ADP + dATP (R01137, EC 2.7.4.6). Catalysed by nucleoside-diphosphate kinase: ndk (P3F56_08165).
(3) New starting compound: GDP <=> dGDP. dGDP + Thioredoxin disulfide + H2O <=> GDP + Thioredoxin (R02019, EC 1.17.4.1). Catalysed by ribonucleoside-diphosphate reductase alpha chain: P3F56_04235; ribonucleoside-diphosphate reductase beta chain: P3F56_04230.
(4) dGDP <=> dGTP. ATP + dGDP <=> ADP + dGTP (R01857, EC 2.7.4.6). Catalysed by nucleoside-diphosphate kinase: ndk.
(5) New starting compound: CDP <=> dCDP. dCDP + Thioredoxin disulfide + H2O <=> Thioredoxin + CDP (R02024, EC 1.17.4.1). Catalysed by ribonucleoside-diphosphate reductase alpha chain: P3F56_04235; ribonucleoside-diphosphate reductase beta chain: P3F56_04230.
(6) dCDP <=> dCTP. ATP + dCDP <=> ADP + dCTP (R02326, EC 2.7.4.6). Catalysed by nucleoside-diphosphate kinase: ndk.
(7) New starting compound: UDP <=> dUDP. dUDP + Thioredoxin disulfide + H2O <=> Thioredoxin + UDP (R02018, EC 1.17.4.1). Catalysed by ribonucleoside-diphosphate reductase alpha chain: P3F56_04235; ribonucleoside-diphosphate reductase beta chain: P3F56_04230.
(8) dUDP <=> dUTP. ATP + dUDP <=> ADP + dUTP (R02331, EC 2.7.4.6). Catalysed by nucleoside-diphosphate kinase: ndk.

## PreQ1 biosynthesis, GTP => 7-Aminomethyl-7-deazaguanine (module M00988, complete in this genome)
(1) GTP <=> Formamidopyrimidine nucleoside triphosphate. GTP + H2O <=> Formamidopyrimidine nucleoside triphosphate (R00428, EC 3.5.4.16). Catalysed by GTP cyclohydrolase IA: folE (P3F56_08790).
(2) Formamidopyrimidine nucleoside triphosphate <=> 2,5-Diaminopyrimidine nucleoside triphosphate. Formamidopyrimidine nucleoside triphosphate + H2O <=> 2,5-Diaminopyrimidine nucleoside triphosphate + Formate (R05046, EC 3.5.4.16). Catalysed by GTP cyclohydrolase IA: folE.
(3) 2,5-Diaminopyrimidine nucleoside triphosphate <=> 2,5-Diamino-6-(5'-triphosphoryl-3',4'-trihydroxy-2'-oxopentyl)-amino-4-oxopyrimidine (R05048, EC 3.5.4.16). Catalysed by GTP cyclohydrolase IA: folE.
(4) 2,5-Diamino-6-(5'-triphosphoryl-3',4'-trihydroxy-2'-oxopentyl)-amino-4-oxopyrimidine <=> 7,8-Dihydroneopterin 3'-triphosphate. 7,8-Dihydroneopterin 3'-triphosphate + H2O <=> 2,5-Diamino-6-(5'-triphosphoryl-3',4'-trihydroxy-2'-oxopentyl)-amino-4-oxopyrimidine (R04639, EC 3.5.4.16). Catalysed by GTP cyclohydrolase IA: folE.
(5) 7,8-Dihydroneopterin 3'-triphosphate <=> 6-Carboxy-5,6,7,8-tetrahydropterin. 7,8-Dihydroneopterin 3'-triphosphate + H2O <=> 6-Carboxy-5,6,7,8-tetrahydropterin + Acetaldehyde + Triphosphate (R09959, EC 4.1.2.50). Catalysed by 6-pyruvoyltetrahydropterin/6-carboxytetrahydropterin synthase: P3F56_04765, queD (P3F56_07610).
(6) 6-Carboxy-5,6,7,8-tetrahydropterin <=> 7-Carboxy-7-carbaguanine. 6-Carboxy-5,6,7,8-tetrahydropterin <=> 7-Carboxy-7-carbaguanine + Ammonia (R10002, EC 4.3.99.3). Catalysed by 7-carboxy-7-deazaguanine synthase: P3F56_05155.
(7) 7-Carboxy-7-carbaguanine <=> 7-Cyano-7-carbaguanine. 2 ATP + Ammonia + 7-Carboxy-7-carbaguanine <=> 2 AMP + 2 Diphosphate + 7-Cyano-7-carbaguanine (R09978, EC 6.3.4.20). Catalysed by 7-cyano-7-deazaguanine synthase: queC (P3F56_04190).
(8) 7-Cyano-7-carbaguanine <=> 7-Aminomethyl-7-carbaguanine. 7-Aminomethyl-7-carbaguanine + 2 NADP+ <=> 7-Cyano-7-carbaguanine + 2 NADPH + 2 H+ (R07605, EC 1.7.1.13). Catalysed by 7-cyano-7-deazaguanine reductase: queF (P3F56_03070).

## Glycolysis, core module involving three-carbon compounds (module M00002, complete in this genome)
(1) Glycerone phosphate <=> D-Glyceraldehyde 3-phosphate. D-Glyceraldehyde 3-phosphate <=> Glycerone phosphate (R01015, EC 5.3.1.1). Catalysed by triosephosphate isomerase (TIM): tpiA (P3F56_07745).
(2) D-Glyceraldehyde 3-phosphate <=> 3-Phospho-D-glyceroyl phosphate. D-Glyceraldehyde 3-phosphate + Orthophosphate + NAD+ <=> 3-Phospho-D-glyceroyl phosphate + NADH + H+ (R01061, EC 1.2.1.12, 1.2.1.59). Catalysed by glyceraldehyde 3-phosphate dehydrogenase (phosphorylating): gap (P3F56_10170); glyceraldehyde-3-phosphate dehydrogenase (NAD(P)+) (phosphorylating): P3F56_08535. Alternatively: D-Glyceraldehyde 3-phosphate + Orthophosphate + NADP+ <=> 3-Phospho-D-glyceroyl phosphate + NADPH + H+ (R01063, EC 1.2.1.59). Catalysed by glyceraldehyde-3-phosphate dehydrogenase (NAD(P)+) (phosphorylating): P3F56_08535.
(3) 3-Phospho-D-glyceroyl phosphate <=> 3-Phospho-D-glycerate. ATP + 3-Phospho-D-glycerate <=> ADP + 3-Phospho-D-glyceroyl phosphate (R01512, EC 2.7.2.3). Catalysed by phosphoglycerate kinase: P3F56_02930.
(4) 3-Phospho-D-glycerate <=> 2-Phospho-D-glycerate. 2-Phospho-D-glycerate <=> 3-Phospho-D-glycerate (R01518, EC 5.4.2.12). Catalysed by 2,3-bisphosphoglycerate-independent phosphoglycerate mutase: gpmI (P3F56_08135).
(5) 2-Phospho-D-glycerate <=> Phosphoenolpyruvate. 2-Phospho-D-glycerate <=> Phosphoenolpyruvate + H2O (R00658, EC 4.2.1.11). Catalysed by enolase 1/2/3: eno (P3F56_06080).
(6) Phosphoenolpyruvate <=> Pyruvate. ATP + Pyruvate <=> ADP + Phosphoenolpyruvate (R00200, EC 2.7.1.40). Catalysed by pyruvate kinase: pyk (P3F56_09075).

## UDP-MurNAc biosynthesis, Fru-6P => UDP-MurNAc (module M00995, complete in this genome)
(1) D-Fructose 6-phosphate <=> D-Glucosamine 6-phosphate. L-Glutamine + D-Fructose 6-phosphate <=> L-Glutamate + D-Glucosamine 6-phosphate (R00768, EC 2.6.1.16). Catalysed by glutamine---fructose-6-phosphate transaminase (isomerizing): glmS (P3F56_06250).
(2) D-Glucosamine 6-phosphate <=> alpha-D-Glucosamine 1-phosphate. alpha-D-Glucosamine 1-phosphate <=> D-Glucosamine 6-phosphate (R02060, EC 5.4.2.10). Catalysed by phosphoglucosamine mutase: glmM (P3F56_05815).
(3) alpha-D-Glucosamine 1-phosphate <=> N-Acetyl-alpha-D-glucosamine 1-phosphate. Acetyl-CoA + alpha-D-Glucosamine 1-phosphate <=> CoA + N-Acetyl-alpha-D-glucosamine 1-phosphate (R05332, EC 2.3.1.157). Catalysed by bifunctional UDP-N-acetylglucosamine pyrophosphorylase / glucosamine-1-phosphate N-acetyltransferase: glmU (P3F56_07210).
(4) N-Acetyl-alpha-D-glucosamine 1-phosphate <=> UDP-N-acetyl-alpha-D-glucosamine. UTP + N-Acetyl-alpha-D-glucosamine 1-phosphate <=> Diphosphate + UDP-N-acetyl-alpha-D-glucosamine (R00416, EC 2.7.7.23). Catalysed by bifunctional UDP-N-acetylglucosamine pyrophosphorylase / glucosamine-1-phosphate N-acetyltransferase: glmU.
(5) UDP-N-acetyl-alpha-D-glucosamine <=> UDP-N-acetyl-3-(1-carboxyvinyl)-D-glucosamine. Phosphoenolpyruvate + UDP-N-acetyl-alpha-D-glucosamine <=> UDP-N-acetyl-3-(1-carboxyvinyl)-D-glucosamine + Orthophosphate (R00660, EC 2.5.1.7). Catalysed by UDP-N-acetylglucosamine 1-carboxyvinyltransferase: murA (P3F56_08410).
(6) UDP-N-acetyl-3-(1-carboxyvinyl)-D-glucosamine <=> UDP-N-acetylmuramate. UDP-N-acetylmuramate + NAD+ <=> UDP-N-acetyl-3-(1-carboxyvinyl)-D-glucosamine + NADH + H+ (R03191, EC 1.3.1.98). Catalysed by UDP-N-acetylmuramate dehydrogenase: murB (P3F56_08545). Alternatively: UDP-N-acetylmuramate + NADP+ <=> UDP-N-acetyl-3-(1-carboxyvinyl)-D-glucosamine + NADPH + H+ (R03192, EC 1.3.1.98). Catalysed by UDP-N-acetylmuramate dehydrogenase: murB.

## Threonine biosynthesis, aspartate => homoserine => threonine (module M00018, complete in this genome)
(1) L-Aspartate <=> 4-Phospho-L-aspartate. Reaction R00480 (P3F56_08140), as in step 1 of module M00527.
(2) 4-Phospho-L-aspartate <=> L-Aspartate 4-semialdehyde. Reaction R02291 (P3F56_03405), as in step 2 of module M00527.
(3) L-Aspartate 4-semialdehyde <=> L-Homoserine. L-Homoserine + NAD+ <=> L-Aspartate 4-semialdehyde + NADH + H+ (R01773, EC 1.1.1.3). Catalysed by homoserine dehydrogenase: P3F56_04955. Alternatively: L-Homoserine + NADP+ <=> L-Aspartate 4-semialdehyde + NADPH + H+ (R01775, EC 1.1.1.3). Catalysed by homoserine dehydrogenase: P3F56_04955.
(4) L-Homoserine <=> O-Phospho-L-homoserine. ATP + L-Homoserine <=> ADP + O-Phospho-L-homoserine (R01771, EC 2.7.1.39). Catalysed by homoserine kinase: thrB (P3F56_02015).
(5) O-Phospho-L-homoserine <=> L-Threonine. O-Phospho-L-homoserine + H2O <=> L-Threonine + Orthophosphate (R01466, EC 4.2.3.1). Catalysed by threonine synthase: thrC (P3F56_00670), thrC (P3F56_01280).

## Pyrimidine deoxyribonucleotide biosynthesis, UDP => dTTP (module M00938, complete in this genome)
(1) UDP <=> dUDP. Reaction R02018 (P3F56_04235, P3F56_04230), as in step 7 of module M00053.
(2) dUDP <=> dUTP. Reaction R02331 (ndk), as in step 8 of module M00053.
(3) dUTP <=> dUMP. dUTP + H2O <=> dUMP + Diphosphate (R02100, EC 3.6.1.23). Catalysed by dUTP diphosphatase: dut (P3F56_09765).
(4) dUMP <=> dTMP. dUMP + 5,10-Methylenetetrahydrofolate <=> Dihydrofolate + dTMP (R02101, EC 2.1.1.45). Catalysed by thymidylate synthase: P3F56_09760.
(5) dTMP <=> dTDP. ATP + dTMP <=> ADP + dTDP (R02094, EC 2.7.4.9). Catalysed by dTMP kinase: tmk (P3F56_09755).
(6) dTDP <=> dTTP. ATP + dTDP <=> ADP + dTTP (R02093, EC 2.7.4.6). Catalysed by nucleoside-diphosphate kinase: ndk.

## Tryptophan biosynthesis, chorismate => tryptophan (module M00023, complete in this genome)
(1) Chorismate <=> Anthranilate. Chorismate + Ammonia <=> Anthranilate + Pyruvate + H2O (R00985, EC 4.1.3.27). Catalysed by anthranilate synthase component I: trpE (P3F56_07730). Alternatively: Chorismate + L-Glutamine <=> Anthranilate + Pyruvate + L-Glutamate (R00986, EC 4.1.3.27). Catalysed by anthranilate synthase component I: trpE.
(2) Anthranilate <=> N-(5-Phospho-D-ribosyl)anthranilate. N-(5-Phospho-D-ribosyl)anthranilate + Diphosphate <=> Anthranilate + 5-Phospho-alpha-D-ribose 1-diphosphate (R01073, EC 2.4.2.18). Catalysed by anthranilate phosphoribosyltransferase: trpD (P3F56_04360).
(3) N-(5-Phospho-D-ribosyl)anthranilate <=> 1-(2-Carboxyphenylamino)-1-deoxy-D-ribulose 5-phosphate. Reaction R03509.
(4) 1-(2-Carboxyphenylamino)-1-deoxy-D-ribulose 5-phosphate <=> Indoleglycerol phosphate. 1-(2-Carboxyphenylamino)-1-deoxy-D-ribulose 5-phosphate <=> Indoleglycerol phosphate + CO2 + H2O (R03508, EC 4.1.1.48). Catalysed by indole-3-glycerol phosphate synthase: trpC (P3F56_05535).
(5) Indoleglycerol phosphate <=> L-Tryptophan. L-Serine + Indoleglycerol phosphate <=> L-Tryptophan + D-Glyceraldehyde 3-phosphate + H2O (R02722, EC 4.2.1.20). Catalysed by tryptophan synthase alpha chain: trpA (P3F56_05590); tryptophan synthase beta chain: trpB (P3F56_05465).

## Ornithine biosynthesis, glutamate => ornithine (module M00028, complete in this genome)
(1) L-Glutamate <=> N-Acetyl-L-glutamate. Acetyl-CoA + L-Glutamate <=> CoA + N-Acetyl-L-glutamate (R00259, EC 2.3.1.1). Catalysed by glutamate N-acetyltransferase / amino-acid N-acetyltransferase: argJ (P3F56_07710).
(2) N-Acetyl-L-glutamate <=> N-Acetyl-L-glutamate 5-phosphate. ATP + N-Acetyl-L-glutamate <=> ADP + N-Acetyl-L-glutamate 5-phosphate (R02649, EC 2.7.2.8). Catalysed by acetylglutamate kinase: argB (P3F56_00930).
(3) N-Acetyl-L-glutamate 5-phosphate <=> N-Acetyl-L-glutamate 5-semialdehyde. N-Acetyl-L-glutamate 5-semialdehyde + Orthophosphate + NADP+ <=> N-Acetyl-L-glutamate 5-phosphate + NADPH + H+ (R03443, EC 1.2.1.38). Catalysed by N-acetyl-gamma-glutamyl-phosphate reductase: argC (P3F56_09930).
(4) N-Acetyl-L-glutamate 5-semialdehyde <=> N-Acetylornithine. N-Acetylornithine + 2-Oxoglutarate <=> N-Acetyl-L-glutamate 5-semialdehyde + L-Glutamate (R02283, EC 2.6.1.11). Catalysed by acetylornithine/N-succinyldiaminopimelate aminotransferase: P3F56_09505.
(5) N-Acetylornithine <=> L-Ornithine. N-Acetylornithine + L-Glutamate <=> L-Ornithine + N-Acetyl-L-glutamate (R02282, EC 2.3.1.35). Catalysed by glutamate N-acetyltransferase / amino-acid N-acetyltransferase: argJ.

## Pyrimidine ribonucleotide biosynthesis, UMP => UDP/UTP,CDP/CTP (module M00052, complete in this genome)
(1) UMP <=> UDP. ATP + UMP <=> ADP + UDP (R00158, EC 2.7.4.22). Catalysed by uridylate kinase: pyrH (P3F56_02560).
(2) UDP <=> UTP. ATP + UDP <=> ADP + UTP (R00156, EC 2.7.4.6). Catalysed by nucleoside-diphosphate kinase: ndk.
(3) UTP <=> CTP. ATP + UTP + Ammonia <=> ADP + Orthophosphate + CTP (R00571, EC 6.3.4.2). Catalysed by CTP synthase: P3F56_09355. Alternatively: ATP + UTP + L-Glutamine + H2O <=> ADP + Orthophosphate + CTP + L-Glutamate (R00573, EC 6.3.4.2). Catalysed by CTP synthase: P3F56_09355.
(4) CTP <=> CDP. ATP + CDP <=> ADP + CTP (R00570, EC 2.7.4.6). Catalysed by nucleoside-diphosphate kinase: ndk.

## Pentose phosphate pathway, oxidative phase, glucose-6P => ribulose-5P (module M00006, complete in this genome)
(1) beta-D-Glucose 6-phosphate <=> D-Glucono-1,5-lactone 6-phosphate. beta-D-Glucose 6-phosphate + NADP+ <=> D-Glucono-1,5-lactone 6-phosphate + NADPH + H+ (R02736, EC 1.1.1.363, 1.1.1.49). Catalysed by glucose-6-phosphate 1-dehydrogenase: zwf (P3F56_09130). Alternatively: beta-D-Glucose 6-phosphate + NAD+ <=> D-Glucono-1,5-lactone 6-phosphate + NADH + H+ (R10907, EC 1.1.1.363). Catalysed by glucose-6-phosphate 1-dehydrogenase: zwf.
(2) D-Glucono-1,5-lactone 6-phosphate <=> 6-Phospho-D-gluconate. D-Glucono-1,5-lactone 6-phosphate + H2O <=> 6-Phospho-D-gluconate (R02035, EC 3.1.1.31). Catalysed by 6-phosphogluconolactonase: pgl (P3F56_09180).
(3) 6-Phospho-D-gluconate <=> D-Ribulose 5-phosphate. 6-Phospho-D-gluconate + NADP+ <=> D-Ribulose 5-phosphate + CO2 + NADPH + H+ (R01528, EC 1.1.1.44). Catalysed by 6-phosphogluconate dehydrogenase: gnd (P3F56_10225). Alternatively: 6-Phospho-D-gluconate + NAD+ <=> D-Ribulose 5-phosphate + CO2 + NADH + H+ (R10221, EC 1.1.1.343). Catalysed by 6-phosphogluconate dehydrogenase: gnd.

## Coenzyme A biosynthesis, pantothenate => CoA (module M00120, complete in this genome)
(1) Pantothenate <=> D-4'-Phosphopantothenate. Reaction R03018.
(2) D-4'-Phosphopantothenate <=> (R)-4'-Phosphopantothenoyl-L-cysteine. CTP + D-4'-Phosphopantothenate + L-Cysteine <=> CMP + Diphosphate + (R)-4'-Phosphopantothenoyl-L-cysteine (R04231, EC 6.3.2.5). Catalysed by phosphopantothenoylcysteine decarboxylase / phosphopantothenate---cysteine ligase: coaBC (P3F56_05860).
(3) (R)-4'-Phosphopantothenoyl-L-cysteine <=> Pantetheine 4'-phosphate. (R)-4'-Phosphopantothenoyl-L-cysteine <=> Pantetheine 4'-phosphate + CO2 (R03269, EC 4.1.1.36). Catalysed by phosphopantothenoylcysteine decarboxylase / phosphopantothenate---cysteine ligase: coaBC.
(4) Pantetheine 4'-phosphate <=> Dephospho-CoA. ATP + Pantetheine 4'-phosphate <=> Diphosphate + Dephospho-CoA (R03035, EC 2.7.7.3). Catalysed by pantetheine-phosphate adenylyltransferase: coaD (P3F56_06285).
(5) Dephospho-CoA <=> CoA. ATP + Dephospho-CoA <=> ADP + CoA (R00130, EC 2.7.1.24). Catalysed by dephospho-CoA kinase: coaE (P3F56_04700).

## Assimilatory sulfate reduction, sulfate => H2S (module M00176, complete in this genome)
(1) Sulfate <=> Adenylyl sulfate. ATP + Sulfate <=> Diphosphate + Adenylyl sulfate (R00529, EC 2.7.7.4). Catalysed by sulfate adenylyltransferase: sat (P3F56_01785).
(2) Adenylyl sulfate <=> 3'-Phosphoadenylyl sulfate. ATP + Adenylyl sulfate <=> ADP + 3'-Phosphoadenylyl sulfate (R00509, EC 2.7.1.25). Catalysed by adenylylsulfate kinase: cysC (P3F56_00680).
(3) 3'-Phosphoadenylyl sulfate <=> Sulfite. Thioredoxin + 3'-Phosphoadenylyl sulfate <=> Thioredoxin disulfide + Sulfite + Adenosine 3',5'-bisphosphate (R02021, EC 1.8.4.8). Catalysed by phosphoadenosine phosphosulfate reductase: cysH (P3F56_02555).
(4) Sulfite <=> Hydrogen sulfide. Hydrogen sulfide + 6 Oxidized ferredoxin + 3 H2O <=> Sulfite + 6 Reduced ferredoxin + 6 H+ (R00859, EC 1.8.7.1). Catalysed by sulfite reductase (ferredoxin): sir (P3F56_10010).

## Glycine cleavage system (module M00621, complete in this genome)
(1) Glycine + Lipoylprotein <=> [Protein]-S8-aminomethyldihydrolipoyllysine + CO2 (R03425, EC 1.4.4.2). Catalysed by glycine cleavage system P protein (glycine dehydrogenase): gcvP (P3F56_03210).
